BC03_26 (blhansen/GEM_method_review): Nucleotide Salvage Pathway
Organism: an organism or community that the file does not name
28 reactions and 43 genes.
The model file names no subsystems; reactions are grouped by the subsystem or pathway that their identifiers have in BiGG, VMH, KEGG or MetaCyc, so a group may be only a fragment of its pathway.

1. adenylate kinase, EC 2.7.4.3
   AMP(2-) + ATP(4-) ⇌ 2 ADP(3-)  (cytoplasm)
   Genes: HGNC:20091 or HGNC:361 or HGNC:362 or HGNC:365

2. adentylate kinase (GTP), EC 2.7.4.10, 2.7.4.4
   AMP(2-) + GTP(4-) ⇌ ADP(3-) + GDP(3-)  (cytoplasm)
   Genes: HGNC:365

3. cytidylate kinase (CMP), EC 2.7.4.14, 2.7.4.25
   ATP(4-) + CMP(2-) ⇌ ADP(3-) + CDP(3-)  (cytoplasm)
   Genes: HGNC:18170

4. guanylate kinase (GMP:ATP), EC 2.7.4.8
   ATP(4-) + GMP(2-) ⇌ ADP(3-) + GDP(3-)  (cytoplasm)
   Genes: HGNC:4693

5. ribonucleoside-diphosphate reductase (ADP), EC 1.17.4.1
   ADP(3-) + thioredoxin → dADP(3-) + H2O + thioredoxin disulfide  (cytoplasm)
   Genes: (HGNC:10451 and HGNC:10452) or HGNC:17296

6. adenylate cyclase, EC 4.6.1.1
   ATP(4-) → 3',5'-cyclic AMP(1-) + diphosphate(3-)  (cytoplasm)
   Genes: HGNC:21285 or HGNC:232 or HGNC:233 or HGNC:234 or HGNC:235 or HGNC:236 or HGNC:237 or HGNC:238 or HGNC:239 or HGNC:240

7. ATPcytidine 5-phosphotransferase, EC 2.7.1.213, 2.7.1.48
   ATP(4-) + cytidine → ADP(3-) + CMP(2-) + H+  (cytoplasm)
   Genes: HGNC:12562 or HGNC:14859

8. deoxyuridine kinase (ATP:Deoxyuridine), EC 2.7.1.145, 2.7.1.21
   ATP(4-) + 2'-deoxyuridine → ADP(3-) + dUMP(2-) + H+  (cytoplasm)
   Genes: HGNC:11830 or HGNC:11831

9. deoxyuridine phosphorylase, EC 2.4.2.1, 2.4.2.2, 2.4.2.3
   2'-deoxyuridine + phosphate ⇌ 2-deoxy-D-ribofuranose 1-phosphate(2-) + uracil  (cytoplasm)
   Genes: HGNC:23061 or HGNC:7892

10. purine-nucleoside phosphorylase (Deoxyadenosine), EC 2.4.2.1
   2'-deoxyadenosine + phosphate ⇌ 2-deoxy-D-ribofuranose 1-phosphate(2-) + adenine  (cytoplasm)
   Genes: HGNC:7892

11. purine-nucleoside phosphorylase (Deoxyguanosine), EC 2.4.2.1, 2.4.2.4
   2'-deoxyguanosine + phosphate ⇌ 2-deoxy-D-ribofuranose 1-phosphate(2-) + guanine  (cytoplasm)
   Genes: HGNC:7892

12. purine-nucleoside phosphorylase (Deoxyinosine), EC 2.4.2.1, 2.4.2.4
   2'-deoxyinosine + phosphate ⇌ 2-deoxy-D-ribofuranose 1-phosphate(2-) + hypoxanthine  (cytoplasm)
   Genes: HGNC:7892

13. thymidine phosphorylase, EC 2.4.2.2, 2.4.2.4
   phosphate + thymidine ⇌ 2-deoxy-D-ribofuranose 1-phosphate(2-) + thymine  (cytoplasm)
   Genes: HGNC:3148

14. purine-nucleoside phosphorylase (Inosine), EC 2.4.2.1, 2.4.2.15
   inosine + phosphate ⇌ hypoxanthine + alpha-D-ribose 1-phosphate(2-)  (cytoplasm)
   Genes: HGNC:7892

15. purine-nucleoside phosphorylase (Adenosine), EC 2.4.2.1
   adenosine + phosphate ⇌ adenine + alpha-D-ribose 1-phosphate(2-)  (cytoplasm)
   Genes: HGNC:7892

16. purine-nucleoside phosphorylase (Guanosine), EC 2.4.2.1, 2.4.2.15
   guanosine + phosphate ⇌ guanine + alpha-D-ribose 1-phosphate(2-)  (cytoplasm)
   Genes: HGNC:7892

17. guanine phosphoribosyltransferase, EC 2.4.2.22, 2.4.2.7, 2.4.2.8
   guanine + 5-O-phosphonato-alpha-D-ribofuranosyl diphosphate(5-) → GMP(2-) + diphosphate(3-)  (cytoplasm)
   Genes: HGNC:5157

18. 5-nucleotidase (GMP), EC 3.1.3.5
   GMP(2-) + H2O → guanosine + phosphate  (cytoplasm)
   Genes: HGNC:17818 or HGNC:17820 or HGNC:8021 or HGNC:8022

19. purine-nucleoside phosphorylase (Xanthosine), EC 2.4.2.-, 2.4.2.1
   phosphate + xanthosine ⇌ alpha-D-ribose 1-phosphate(2-) + 9H-xanthine  (cytoplasm)
   Genes: HGNC:7892

20. guanylate cyclase, EC 4.6.1.1, 4.6.1.2
   GTP(4-) → 3',5'-cyclic GMP(1-) + diphosphate(3-)  (cytoplasm)
   Genes: (HGNC:4684 and HGNC:4687) or (HGNC:4685 and HGNC:4686) or (HGNC:4685 and HGNC:4687) or HGNC:4688 or HGNC:4689 or HGNC:4691 or HGNC:7943 or HGNC:7944

21. 5-nucleotidase (IMP), EC 3.1.3.5, 3.1.3.99
   H2O + IMP(2-) → inosine + phosphate  (cytoplasm)
   Genes: HGNC:17818 or HGNC:17820 or HGNC:8021 or HGNC:8022

22. 5-nucleotidase (dAMP), EC 3.1.3.5, 3.1.3.89
   dAMP(2-) + H2O → 2'-deoxyadenosine + phosphate  (cytoplasm)
   Genes: HGNC:17144 or HGNC:17818 or HGNC:17820 or HGNC:8021 or HGNC:8022

23. Deoxyadenosine deaminase, EC 3.5.4.4
   2'-deoxyadenosine + H2O + H+ → 2'-deoxyinosine + ammonium  (cytoplasm)
   Genes: HGNC:186

24. 5-nucleotidase (AMP), EC 3.1.3.5
   AMP(2-) + H2O → adenosine + phosphate  (cytoplasm)
   Genes: HGNC:17144 or HGNC:17818 or HGNC:17820 or HGNC:8022

25. Adenosine deaminase, EC 3.5.4.4
   adenosine + H2O + H+ → inosine + ammonium  (cytoplasm)
   Genes: HGNC:186

26. ribonucleoside-diphosphate reductase (UDP), EC 1.17.4.1
   thioredoxin + UDP(3-) → dUDP(3-) + H2O + thioredoxin disulfide  (cytoplasm)
   Genes: (HGNC:10451 and HGNC:10452) or HGNC:17296

27. uridine kinase (ATP:Uridine), EC 2.7.1.213, 2.7.1.48
   ATP(4-) + uridine → ADP(3-) + H+ + UMP(2-)  (cytoplasm)
   Genes: HGNC:12562 or HGNC:14859 or HGNC:15938

28. dUTP diphosphatase, EC 3.6.1.-, 3.6.1.23, 3.6.1.9
   dUTP + H2O → dUMP(2-) + H+ + diphosphate(3-)  (cytoplasm)

Genes: HGNC:186, HGNC:20091, HGNC:361, HGNC:362, HGNC:365, HGNC:21285, HGNC:232, HGNC:233, HGNC:234, HGNC:235, HGNC:236, HGNC:237, HGNC:238, HGNC:239, HGNC:240, HGNC:12562, HGNC:14859, HGNC:18170, HGNC:11830, HGNC:11831, HGNC:23061, HGNC:7892, HGNC:4693, HGNC:4684, HGNC:4687, HGNC:4685, HGNC:4686, HGNC:4688, HGNC:4689, HGNC:4691, HGNC:7943, HGNC:7944, HGNC:5157, HGNC:17818, HGNC:17820, HGNC:8021, HGNC:8022, HGNC:17144, HGNC:10451, HGNC:10452, HGNC:17296, HGNC:3148, HGNC:15938